De Novo Triacylglycerol Biosynthesis TG(20:3(5Z,8Z,11Z)/22:0/24:0) (SMP0076658, PW077674)

Organism: Bos taurus
Category: Metabolic

Summary
A triglyceride (TG, triacylglycerol, TAG, or triacylglyceride) is an ester derived from glycerol and three fatty acids. Triglycerides are the main constituents of body fat in humans and other animals, as well as vegetable fat. They are also present in the blood to enable the bidirectional transference of adipose fat and blood glucose from the liver, and are a major component of human skin oils (Wikipedia). De novo biosynthesis of triglycerides is also known as the phosphatidic acid pathway, and it is mainly associated with the liver and adipose tissue. All membrane-localized enzymes are coloured dark green in the image. First, dihydroxyacetone phosphate (or glycerone phosphate) from glycolysis is used by the cytosolic enzyme glycerol-3-phosphate dehydrogenase [NAD(+)] to synthesize sn-glycerol 3-phosphate. Second, the mitochondrial outer membrane enzyme glycerol-3-phosphate acyltransferase esterifies an acyl-group to the sn-1 position of sn-glycerol 3-phosphate to form 1-acyl-sn-glycerol 3-phosphate (lysophosphatidic acid or LPA). The next three steps are localized to the endoplasmic reticulum membrane. The enzyme 1-acyl-sn-glycerol-3-phosphate acyltransferase converts LPA into phosphatidic acid (1,2-diacyl-sn-glycerol 3-phosphate) by esterifying an acyl-group to the sn-2 position of the glycerol backbone. Next, magnesium-dependent phosphatidate phosphatase catalyzes the conversion of phosphatidic acid into diacylglycerol. Last, the enzyme diacylglycerol O-acyltransferase synthesizes triacylglycerol from diacylglycerol and a fatty acyl-CoA.

Reactions and transport
1. NADH + Dihydroxyacetone phosphate + Hydrogen Ion => NAD + Glycerol 3-phosphate; catalysed by Glycerol-3-phosphate dehydrogenase [NAD(+)], cytoplasmic (GPD1)
2. Meadoyl-CoA + Glycerol 3-phosphate => Coenzyme A + LPA(20:3(5Z,8Z,11Z)/0:0); catalysed by Dihydroxyacetone phosphate acyltransferase (GNPAT)
3. Transport: LPA(20:3(5Z,8Z,11Z)/0:0) [Mitochondrial Outer Membrane] => LPA(20:3(5Z,8Z,11Z)/0:0) [Endoplasmic Reticulum Membrane]
4. Docosanoyl-CoA + LPA(20:3(5Z,8Z,11Z)/0:0) => Coenzyme A + PA(20:3(5Z,8Z,11Z)/22:0); catalysed by 1-acyl-sn-glycerol-3-phosphate acyltransferase alpha (AGPAT1)
5. Water + PA(20:3(5Z,8Z,11Z)/22:0) => Phosphate + DG(20:3(5Z,8Z,11Z)/22:0/0:0); catalysed by Lipin 1 (LPIN1)
6. Tetracosanoyl-CoA + DG(20:3(5Z,8Z,11Z)/22:0/0:0) => Coenzyme A + TG(20:3(5Z,8Z,11Z)/22:0/24:0); catalysed by Diacylglycerol O-acyltransferase 1 (DGAT1)

Linked pathways
Glycolysis via Dihydroxyacetone phosphate

Proteins
Glycerol-3-phosphate dehydrogenase [NAD(+)], cytoplasmic (GPD1, Q5EA88); Dihydroxyacetone phosphate acyltransferase (GNPAT, A4IF87); Lipin 1 (LPIN1, E1BPE8); Diacylglycerol O-acyltransferase 1 (DGAT1, Q8MK44); 1-acyl-sn-glycerol-3-phosphate acyltransferase alpha (AGPAT1, Q95JH2)

Metabolites
Coenzyme A; DG(20:3(5Z,8Z,11Z)/22:0/0:0); Dihydroxyacetone phosphate; Docosanoyl-CoA; Glycerol 3-phosphate; Hydrogen Ion; LPA(20:3(5Z,8Z,11Z)/0:0); Meadoyl-CoA; NAD; NADH; PA(20:3(5Z,8Z,11Z)/22:0); Phosphate; TG(20:3(5Z,8Z,11Z)/22:0/24:0); Tetracosanoyl-CoA; Water